Organism: Rattus norvegicus
Category: Metabolic

## Description
A triglyceride (TG, triacylglycerol, TAG, or triacylglyceride) is an ester derived from glycerol and three fatty acids. Triglycerides are the main constituents of body fat in humans and other animals, as well as vegetable fat. They are also present in the blood to enable the bidirectional transference of adipose fat and blood glucose from the liver, and are a major component of human skin oils (Wikipedia). De novo biosynthesis of triglycerides is also known as the phosphatidic acid pathway, and it is mainly associated with the liver and adipose tissue. All membrane-localized enzymes are coloured dark green in the image. First, dihydroxyacetone phosphate (or glycerone phosphate) from glycolysis is used by the cytosolic enzyme glycerol-3-phosphate dehydrogenase [NAD(+)] to synthesize sn-glycerol 3-phosphate. Second, the mitochondrial outer membrane enzyme glycerol-3-phosphate acyltransferase esterifies an acyl-group to the sn-1 position of sn-glycerol 3-phosphate to form 1-acyl-sn-glycerol 3-phosphate (lysophosphatidic acid or LPA). The next three steps are localized to the endoplasmic reticulum membrane. The enzyme 1-acyl-sn-glycerol-3-phosphate acyltransferase converts LPA into phosphatidic acid (1,2-diacyl-sn-glycerol 3-phosphate) by esterifying an acyl-group to the sn-2 position of the glycerol backbone. Next, magnesium-dependent phosphatidate phosphatase catalyzes the conversion of phosphatidic acid into diacylglycerol. Last, the enzyme diacylglycerol O-acyltransferase synthesizes triacylglycerol from diacylglycerol and a fatty acyl-CoA.

## Proteins
Glycerol-3-phosphate dehydrogenase [NAD(+)] (Gpd1l, D3ZAP9); Glycerol-3-phosphate acyltransferase 2, mitochondrial (Gpat2, D3ZI76); 1-acylglycerol-3-phosphate O-acyltransferase 1; Lipin 2; Diacylglycerol O-acyltransferase 1 (Dgat1, Q9ERM3)

## Metabolites
Anteisoheptadecanoyl-CoA; Coenzyme A; DG(21:0/a-17:0/0:0); Dihydroxyacetone phosphate; Glycerol 3-phosphate; Heneicosanoyl-CoA; Hydrogen Ion; Isotridecanoyl-CoA; LPA(21:0/0:0); NAD; NADH; PA(21:0/a-17:0); Phosphate; TG(21:0/a-17:0/i-13:0); Water

## Reactions and transport
1. NADH + Dihydroxyacetone phosphate + Hydrogen Ion => NAD + Glycerol 3-phosphate; catalysed by Glycerol-3-phosphate dehydrogenase [NAD(+)], cytoplasmic (Gpd1l)
2. Heneicosanoyl-CoA + Glycerol 3-phosphate => Coenzyme A + LPA(21:0/0:0); catalysed by Glycerol-3-phosphate acyltransferase 2, mitochondrial (Gpat2)
3. Transport: LPA(21:0/0:0) [Mitochondrial Outer Membrane] => LPA(21:0/0:0) [Endoplasmic Reticulum Membrane]
4. Anteisoheptadecanoyl-CoA + LPA(21:0/0:0) => Coenzyme A + PA(21:0/a-17:0); catalysed by 1-acylglycerol-3-phosphate O-acyltransferase 1
5. Water + PA(21:0/a-17:0) => DG(21:0/a-17:0/0:0) + Phosphate; catalysed by Lipin 2
6. DG(21:0/a-17:0/0:0) + Isotridecanoyl-CoA => Coenzyme A + TG(21:0/a-17:0/i-13:0); catalysed by Diacylglycerol O-acyltransferase (Dgat1)

## Linked pathways
Glycolysis via Dihydroxyacetone phosphate

Pathway: De Novo Triacylglycerol Biosynthesis TG(21:0/a-17:0/i-13:0) (SMP0105937, PW106978)